A KEGG organism pathway
Organism: Pseudomonas sp. TCU-HL1 (Prokaryotes > Bacteria > other Gammaproteobacteria > Pseudomonas)
Projected from a reference pathway through KEGG orthologs, so not all of it need apply to this organism.

Reactions:
Hydrogen selenide => Selenophosphoric acid. ATP + Hydrogen selenide + H2O <=> AMP + Selenophosphoric acid + Orthophosphate (R03595, EC 2.7.9.3). Catalysed by selenide, water dikinase: THL1_1722.
L-Seryl-tRNA(Sec) + Selenophosphoric acid => L-Selenocysteinyl-tRNA(Sec). L-Seryl-tRNA(Sec) + Selenophosphoric acid <=> L-Selenocysteinyl-tRNA(Sec) + Orthophosphate (R08219, EC 2.9.1.1). Catalysed by L-seryl-tRNA(Ser) seleniumtransferase: THL1_5091.
Selenate => Adenylyl selenate. ATP + Selenate <=> Diphosphate + Adenylyl selenate (R04929, EC 2.7.7.4). Catalysed by bifunctional enzyme CysN/CysC: THL1_1096; sulfate adenylyltransferase subunit 2: THL1_1095.
Se-Methyl-L-selenocysteine => Methaneselenol. Se-Methyl-L-selenocysteine + H2O <=> Pyruvate + Ammonia + Methaneselenol (R09366, EC 4.4.1.1). Catalysed by cystathionine gamma-lyase: THL1_260.
L-Selenocysteine => L-Selenocystathionine. O-Phosphorylhomoserine + L-Selenocysteine <=> L-Selenocystathionine + Orthophosphate (R04944, EC 2.5.1.48). Catalysed by cystathionine gamma-synthase: THL1_1581.
L-Selenocystathionine => Selenohomocysteine. L-Selenocystathionine + H2O <=> Selenohomocysteine + Ammonia + Pyruvate (R04941, EC 4.4.1.13). Catalysed by cysteine-S-conjugate beta-lyase: THL1_1834.
Selenohomocysteine => L-Selenomethionine. Selenohomocysteine + 5-Methyltetrahydropteroyltri-L-glutamate <=> L-Selenomethionine + Tetrahydropteroyltri-L-glutamate (R09365, EC 2.1.1.13, 2.1.1.14). Catalysed by 5-methyltetrahydrofolate--homocysteine methyltransferase: THL1_3592; 5-methyltetrahydropteroyltriglutamate--homocysteine methyltransferase: THL1_4393.
L-Selenomethionine => Methaneselenol. L-Selenomethionine + H2O <=> Methaneselenol + Ammonia + 2-Oxobutanoate (R04770, EC 4.4.1.1). Catalysed by cystathionine gamma-lyase: THL1_260.
L-Selenomethionine => Selenomethionyl-tRNA(Met). ATP + L-Selenomethionine + tRNA(Met) <=> AMP + Diphosphate + Selenomethionyl-tRNA(Met) (R04773, EC 6.1.1.10). Catalysed by methionyl-tRNA synthetase: THL1_1625.
L-Selenocysteine => L-Selenocystathionine. O-Succinyl-L-homoserine + L-Selenocysteine <=> L-Selenocystathionine + Succinate (R04946, EC 2.5.1.48). Catalysed by cystathionine gamma-synthase: THL1_1581.
Selenite => Hydrogen selenide. Hydrogen selenide + 3 NADP+ + 3 H2O <=> Selenite + 3 NADPH + 5 H+ (R03596, EC 1.8.1.9). Catalysed by thioredoxin reductase (NADPH): THL1_2481.
Methylselenic acid => Methaneselenol. 2 NADPH + 2 H+ + Methylselenic acid <=> 2 NADP+ + 2 H2O + Methaneselenol (R09372, EC 1.8.1.9). Catalysed by thioredoxin reductase (NADPH): THL1_2481.

Name of this pathway: Selenocompound metabolism - Pseudomonas sp. TCU-HL1
KEGG pathway pset00450
Class: Metabolism > Metabolism of other amino acids
